Ectocarpus_orthofinder (natJimenez/eukaryo_methods): Purine metabolism
Organism: an organism or community that the file does not name
90 reactions and 57 genes.

reaction | equation | compartment | EC | gene rule | PMID
2'-Deoxyadenosine 5'-monophosphate phosphohydrolase | dAMP + H2O ⇌ Deoxyadenosine + Phosphate | cytosol | - | CBJ29965.1 | -
adenosine deaminase | Deoxyadenosine + H2O + H+ → Deoxyinosine + Ammonium | cytosol | - | CBJ34009.1 | -
phosphoribosylaminoimidazolecarboxamide formyltransferase | 10-Formyltetrahydrofolate + 5-Amino-1-(5-Phospho-D-ribosyl)imidazole-4-carboxamide ⇌ 5,6,7,8-Tetrahydrofolate + 5-Formamido-1-(5-phospho-D-ribosyl)imidazole-4-carboxamide | cytosol | - | CBN80061.1 | -
IMP cyclohydrolase | 5-Formamido-1-(5-phospho-D-ribosyl)imidazole-4-carboxamide ⇌ IMP + H2O | cytosol | - | CBN80061.1 | -
hypoxanthine phosphoribosyltransferase | Hypoxanthine + 5-Phospho-alpha-D-ribose 1-diphosphate ⇌ IMP + Diphosphate | cytosol | - | (CBJ48470.1) or (CBJ48470.1) | -
adenylosuccinate synthase | GTP + IMP + L-Aspartate → GDP + Phosphate + N6-(1,2-Dicarboxyethyl)-AMP + 2 H+ | cytosol | 6.3.4.4 | CBJ32098.1 | -
IMP-5'-nucleotidase | IMP + H2O → Inosine + Phosphate | cytosol | - | CBJ29965.1 | -
Inosine hydrolase | H2O + Inosine → Hypoxanthine + D-Ribose | cytosol | 3.2.2.1, 3.2.2.2, 3.2.2.8 | (CBN77221.1) or (CBN77221.1) | -
xanthine dehydrogenase | Hypoxanthine + NAD+ + H2O → Xanthine + NADH + H+ | cytosol | - | CBJ27195.1 and CBJ27196.1 | -
XMP:pyrophosphate phosphoribosyltransferase | Xanthine + 5-Phospho-alpha-D-ribose 1-diphosphate ⇌ Xanthosine 5'-phosphate + Diphosphate | cytosol | - | (CBJ48470.1) or (CBJ48470.1) | -
GMP synthase, cytosol | ATP + Xanthosine 5'-phosphate + Ammonium → AMP + Diphosphate + GMP + 2 H+ | cytosol | 6.3.5.2 | CBJ32701.1 | -
GMP:diphosphate 5-phospho-alpha-D-ribosyltransferase | Guanine + 5-Phospho-alpha-D-ribose 1-diphosphate + H+ ⇌ GMP + Diphosphate | cytosol | 2.4.2.22, 2.4.2.7, 2.4.2.8 | (CBJ28276.1) or (CBJ48470.1) or (CBJ48470.1) | -
ATP:GMP phosphotransferase | ATP + GMP → ADP + GDP | cytosol | - | CBN78399.1 | -
GMP-5'-nucleotidase | GMP + H2O → Guanosine + Phosphate + H+ | cytosol | 3.1.3.5 | CBJ29965.1 | -
GMP synthase (glutamine-hydrolysing), cytosol | ATP + Xanthosine 5'-phosphate + L-Glutamine + H2O → AMP + Diphosphate + GMP + L-Glutamate + 2 H+ | cytosol | - | CBJ32701.1 | -
XMP-5'-nucleotidase | Xanthosine 5'-phosphate + H2O → Xanthosine + Phosphate | cytosol | - | CBJ29965.1 | -
xanthine dehydrogenase | Xanthine + NAD+ + H2O → Urate + NADH + H+ | cytosol | - | CBJ27195.1 and CBJ27196.1 | -
IMP dehydrogenase | IMP + NAD+ + H2O → Xanthosine 5'-phosphate + NADH + H+ | cytosol | 1.1.1.205 | CBJ32309.1 | -
guanosine-3',5'-bis(diphosphate) 3'-diphosphatase | Guanosine 3',5'-bis(diphosphate) + H2O ⇌ GDP + Diphosphate | cytosol | - | CBN78357.1 | -
phosphoribosylaminoimidazole carboxylase, cytosol | 5-amino-1-(5-phospho-D-ribosyl)imidazole + CO2 ⇌ 5-amino-1-(5-phospho-D-ribosyl)imidazole-4-carboxylate + 2 H+ | cytosol | 4.1.1.21 | CBJ28653.1 | -
phosphoribosylaminoimidazolesuccinocarboxamide synthase, cytosol | ATP + 5-amino-1-(5-phospho-D-ribosyl)imidazole-4-carboxylate + L-Aspartate → ADP + Phosphate + (S)-2-[5-Amino-1-(5-phospho-D-ribosyl)imidazole-4-carboxamido]succinate + H+ | cytosol | 6.3.3.1 | CBJ28207.1 | -
phosphoribosylaminoimidazole carboxylase, chloroplast | 5-amino-1-(5-phospho-D-ribosyl)imidazole + CO2 ⇌ 5-amino-1-(5-phospho-D-ribosyl)imidazole-4-carboxylate + H+ | chloroplast | 4.1.1.21 | CBJ28653.1 | -
phosphoribosylaminoimidazolesuccinocarboxamide synthase, chloroplast | ATP + 5-amino-1-(5-phospho-D-ribosyl)imidazole-4-carboxylate + L-Aspartate → ADP + Phosphate + (S)-2-[5-Amino-1-(5-phospho-D-ribosyl)imidazole-4-carboxamido]succinate + H+ | chloroplast | 6.3.2.6 | CBJ28207.1 | -
ATP:adenylylsulfate 3'-phosphotransferase, chloroplast | ATP + Adenosine 5'-phosphosulfate → ADP + 3'-Phosphoadenylyl sulfate + H+ | chloroplast | 2.7.1.25 | CBJ32721.1 | -
ATP:adenylylsulfate 3'-phosphotransferase, mitochondria | ATP + Adenosine 5'-phosphosulfate → ADP + 3'-Phosphoadenylyl sulfate + H+ | mitochondria | 2.7.1.25 | CBJ32721.1 | -
ADP:ATP adenylyltransferase | ADP + ATP + H+ → Phosphate + P1,P4-Bis(5'-adenosyl) tetraphosphate | nucleus | 2.7.7.53 | CBN77659.1 | -
bis(5'-nucleosyl)-tetraphosphatase (symmetrical) | P1,P4-Bis(5'-adenosyl) tetraphosphate + H2O → 2 ADP + 2 H+ | nucleus | 3.6.1.41 | CBJ31560.1 | -
adenylate cyclase | ATP → cAMP + Diphosphate | cytosol | - | (CBJ34233.1 and CBN76947.1) or (CBN75572.1) | -
adenosine 3',5'-phosphate 5'-nucleotidohydrolase | cAMP + H2O → AMP + H+ | cytosol | - | CBN79327.1 | -
adenylate cyclase, nucleus | ATP → cAMP + Diphosphate | nucleus | 4.6.1.1 | (CBJ34233.1 and CBN76947.1) or (CBN75572.1) | -
adenosine 3',5'-phosphate 5'-nucleotidohydrolase, nucleus | cAMP + H2O → AMP + H+ | nucleus | 3.1.4.17, 3.1.4.53 | CBN79327.1 | -
adenosine kinase, mitochondria | ATP + Adenosine → ADP + AMP + H+ | mitochondria | - | CBJ25536.1 | -
ADP-apyrase | ADP + H2O → AMP + Phosphate + H+ | cytosol | - | (CBJ28662.1) or (CBJ28662.1) | -
adenylosuccinate synthase, chloroplast | GTP + IMP + L-Aspartate → GDP + Phosphate + N6-(1,2-Dicarboxyethyl)-AMP + 3 H+ | chloroplast | 6.3.4.4 | CBJ32098.1 | -
dGTP:pyruvate 2-O-phosphotransferase, mitochondria | dGDP + Phosphoenolpyruvate + 2 H+ → dGTP + Pyruvate | mitochondria | 2.7.1.40 | CBJ32589.1 | -
AMP-5'-nucleotidase | AMP + H2O → Adenosine + Phosphate | cytosol | - | CBJ29965.1 | -
adenosine deaminase | Adenosine + H2O + H+ → Inosine + Ammonium | cytosol | - | CBJ34009.1 | -
adenosine kinase | ATP + Adenosine → ADP + AMP + H+ | cytosol | - | CBJ25536.1 | -
AMP deaminase | AMP + H2O + H+ → IMP + Ammonium | cytosol | - | CBJ34012.1 | -
APS:ATP adenylyltransferase | Adenosine 5'-phosphosulfate + ATP → Sulfate + P1,P4-Bis(5'-adenosyl) tetraphosphate | nucleus | 2.7.7.53 | CBN77659.1 | -
ADP-ribose diphosphatase | ADPribose + H2O → AMP + alpha-D-Ribose 5-phosphate + 2 H+ | cytosol | - | (CBN74569.1) or (CBN75488.1) or (CBN75488.1) or (CBJ26608.1) or (CBN78116.1) or (CBN77384.1) or (CBJ29960.1) | -
ribose-phosphate diphosphokinase | ATP + alpha-D-Ribose 5-phosphate → AMP + 5-Phospho-alpha-D-ribose 1-diphosphate + H+ | cytosol | - | (CBJ31402.1) or (CBJ33108.1) | -
AMP:diphosphate phospho-D-ribosyltransferase | Adenine + 5-Phospho-alpha-D-ribose 1-diphosphate ⇌ AMP + Diphosphate | cytosol | - | (CBJ28276.1) or (CBJ48470.1) or (CBJ48470.1) | -
5-phosphoribosylamine:diphosphate phospho-alpha-D-ribosyltransferase (glutamate-amidating) | L-Glutamine + 5-Phospho-alpha-D-ribose 1-diphosphate + H2O → 5-Phospho-beta-D-ribosylamine + Diphosphate + L-Glutamate | cytosol | - | CBN76973.1 | -
phosphoribosylamine---glycine ligase | ATP + 5-Phospho-beta-D-ribosylamine + Glycine → ADP + Phosphate + N1-(5-Phospho-D-ribosyl)glycinamide + 2 H+ | cytosol | 6.3.4.13 | CBN77941.1 | -
ATP:AMP phosphotransferase | ATP + AMP → 2 ADP | cytosol | - | (CBJ31850.1) or (CBN76984.1) or (CBJ29376.1) | -
ATP:AMP phosphotransferase, chloroplast | ATP + AMP → 2 ADP | chloroplast | 2.7.4.3 | (CBJ48480.1) or (CBN76984.1) or (CBJ29376.1) | -
ATP:AMP phosphotransferase, mitochondria | ATP + AMP → 2 ADP | mitochondria | - | (CBN76984.1) or (CBJ29376.1) | -
ATP:dAMP phosphotransferase | ATP + dAMP → ADP + dADP | cytosol | - | (CBJ31850.1) or (CBN76984.1) or (CBJ29376.1) | -
nucleoside-diphosphate kinase | ATP + dADP → ADP + dATP | cytosol | - | (CBJ27459.1) or (CBN75928.1) or (CBN75928.1) | -
ATP:dAMP phosphotransferase, chloroplast | ATP + dAMP → ADP + dADP | chloroplast | 2.7.4.11, 2.7.4.13, 2.7.4.3 | (CBJ48480.1) or (CBN76984.1) or (CBJ29376.1) | -
ATP:dAMP phosphotransferase, mitochondria | ATP + dAMP → ADP + dADP | mitochondria | 2.7.4.11, 2.7.4.13, 2.7.4.3 | (CBN76984.1) or (CBJ29376.1) | -
dATP:pyruvate 2-O-phosphotransferase | dADP + Phosphoenolpyruvate + H+ → dATP + Pyruvate | mitochondria | 2.7.1.40 | CBJ32589.1 | -
ATP:GDP phosphotransferase | ATP + GDP → ADP + GTP | cytosol | - | (CBJ27459.1) or (CBN75928.1) or (CBN75928.1) | -
ATP phosphohydrolase | ATP + H2O → ADP + Phosphate + H+ | cytosol | - | (CBN76802.1) or (CBJ28662.1) or (CBJ28662.1) | -
ATP phosphohydrolase, mitochondria | ATP + H2O → ADP + Phosphate + H+ | mitochondria | 3.6.1.15, 3.6.1.3, 3.6.1.5 | (CBN76802.1) or (CBJ28662.1) or (CBJ28662.1) | -
Adenosine 3',5'-bisphosphate 3'-phosphohydrolase | Adenosine 3',5'-bisphosphate + H2O → AMP + Phosphate | cytosol | 3.1.3.7, 3.1.3.97 | (CBN74867.1) or (CBJ29056.1) | -
bis(5'-adenosyl)-triphosphatase | P1,P3-Bis(5'-adenosyl) triphosphate + H2O → ADP + AMP + 2 H+ | nucleus | 3.6.1.29 | (CBN74620.1) or (CBJ25483.1) | -
2'-Deoxyadenosine 5'-diphosphate:oxidized-thioredoxin 2'-oxidoreductase | Reduced thioredoxin + ADP → dADP + Oxidized thioredoxin + H2O | cytosol | - | (CBJ32887.1 and CBJ30029.1 and CBJ28369.1) or (CBJ32887.1 and CBJ27885.1 and CBJ30029.1) | -
2'-Deoxyguanosine 5'-diphosphate:oxidized-thioredoxin 2'-oxidoreductase | GDP + Reduced thioredoxin → dGDP + Oxidized thioredoxin + H2O | cytosol | - | (CBJ32887.1 and CBJ30029.1 and CBJ28369.1) or (CBJ32887.1 and CBJ27885.1 and CBJ30029.1) | -
dGTP:pyruvate 2-O-phosphotransferase, cytosol | dGDP + Phosphoenolpyruvate + H+ → dGTP + Pyruvate | cytosol | 2.7.1.40 | CBJ32589.1 | -
2'-Deoxyguanosine 5'-triphosphate diphosphohydrolase | dGTP + H2O → dGMP + Diphosphate + H+ | cytosol | - | CBJ32694.1 | -
2'-Deoxyguanosine 5'-monophosphate phosphohydrolase | dGMP + H2O ⇌ Deoxyguanosine + Phosphate | cytosol | - | CBJ29965.1 | -
ATP:dGMP phosphotransferase | ATP + dGMP → ADP + dGDP | cytosol | - | CBN78399.1 | -
ATP:dGDP phosphotransferase | ATP + dGDP → ADP + dGTP | cytosol | - | (CBJ27459.1) or (CBN75928.1) or (CBN75928.1) | -
GDP-apyrase | GDP + H2O → GMP + Phosphate + H+ | cytosol | - | (CBJ28662.1) or (CBJ28662.1) | -
GTP-apyrase | GTP + H2O → GDP + Phosphate + H+ | cytosol | - | (CBJ28662.1) or (CBJ28662.1) | -
ATP:GTP 3'-diphosphotransferase | ATP + GTP → AMP + Guanosine 3'-diphosphate 5'-triphosphate | cytosol | 2.7.6.5 | CBN78357.1 | -
GTP:pyruvate 2-O-phosphotransferase, Cytosol | GDP + Phosphoenolpyruvate + H+ → GTP + Pyruvate | cytosol | - | CBJ32589.1 | -
GTP:pyruvate 2-O-phosphotransferase, mitochondria | GDP + Phosphoenolpyruvate + 2 H+ → GTP + Pyruvate | mitochondria | 2.7.1.40 | CBJ32589.1 | -
guanylate cyclase | GTP → 3',5'-Cyclic GMP + Diphosphate + H+ | cytosol | 4.6.1.1, 4.6.1.2 | (CBJ34233.1 and CBN76947.1) or (CBN75572.1) or (CBN75572.1) or (CBN75572.1) or (CBN75572.1) | -
guanylate cyclase, nucleus | GTP → 3',5'-Cyclic GMP + Diphosphate + H+ | nucleus | 4.6.1.1, 4.6.1.2 | (CBJ34233.1 and CBN76947.1) or (CBN75572.1) or (CBN75572.1) or (CBN75572.1) | -
guanine deaminase | Guanine + H2O + 2 H+ → Xanthine + Ammonium | cytosol | 3.5.4.3 | CBN79851.1 | -
IMP dehydrogenase, mitochondria | IMP + NAD+ + H2O → Xanthosine 5'-phosphate + NADH + H+ | mitochondria | 1.1.1.205 | CBJ32309.1 | -
GMP synthase (glutamine-hydrolysing), mitochondria | ATP + Xanthosine 5'-phosphate + L-Glutamine + H2O → AMP + Diphosphate + GMP + L-Glutamate + 4 H+ | mitochondria | 6.3.5.2 | CBJ32701.1 | -
GMP synthase, mitochondria | ATP + Xanthosine 5'-phosphate + Ammonium → AMP + Diphosphate + GMP + 4 H+ | mitochondria | 6.3.5.2 | CBJ32701.1 | -
nucleoside-triphosphate diphosphatase (GTP) | GTP + H2O → GMP + Diphosphate + H+ | cytosol | - | CBJ32694.1 | -
nucleoside-triphosphate diphosphatase (XTP) | XTP + H2O → Xanthosine 5'-phosphate + Diphosphate + H+ | cytosol | - | CBJ32694.1 | -
phosphoribosylamine---glycine ligase, chloroplast | ATP + 5-Phospho-beta-D-ribosylamine + Glycine → ADP + Phosphate + N1-(5-Phospho-D-ribosyl)glycinamide + H+ | chloroplast | 6.3.4.13 | CBN77941.1 | -
phosphoribosylformylglycinamidine synthase | ATP + N2-Formyl-N1-(5-phospho-D-ribosyl)glycinamide + L-Glutamine + H2O → ADP + Phosphate + 2-(Formamido)-N1-(5-phospho-D-ribosyl)acetamidine + L-Glutamate + H+ | cytosol | 6.3.5.3 | CBN75951.1 | -
phosphoribosylformylglycinamidine synthase, chloroplast | ATP + N2-Formyl-N1-(5-phospho-D-ribosyl)glycinamide + L-Glutamine + H2O → ADP + Phosphate + 2-(Formamido)-N1-(5-phospho-D-ribosyl)acetamidine + L-Glutamate + H+ | chloroplast | 6.3.5.3 | CBN75951.1 | -
sulfate adenylyltransferase | ATP + Sulfate + H+ → Diphosphate + Adenosine 5'-phosphosulfate | cytosol | - | CBN77774.1 | -
ATP:adenylylsulfate 3'-phosphotransferase | ATP + Adenosine 5'-phosphosulfate → ADP + 3'-Phosphoadenylyl sulfate + H+ | cytosol | - | CBJ32721.1 | -
urate oxidase | Urate + O2 + H2O → 5-Hydroxyisourate + Hydrogen peroxide + H+ | mitochondria | 1.7.3.3 | CBN76198.1 | -
hydroxyisourate hydrolase | 5-Hydroxyisourate + H2O → 5-Hydroxy-2-oxo-4-ureido-2,5-dihydro-1H-imidazole-5-carboxylate | mitochondria | 3.5.2.17 | CBJ28874.1 | -
Uridine hydrolase | Uridine + H2O → D-Ribose + Uracil | cytosol | 3.2.2.3 | (CBN77221.1) or (CBN77221.1) | -
ATP:IDP phosphotransferase | ATP + IDP → ADP + ITP | cytosol | - | (CBJ27459.1) or (CBN75928.1) or (CBN75928.1) | -
ITP-apyrase | ITP + H2O → IDP + Phosphate + H+ | cytosol | - | (CBJ28662.1) or (CBJ28662.1) | -
IDP-apyrase | IDP + H2O → IMP + Phosphate + H+ | cytosol | 3.6.1.5, 3.6.1.6, 3.6.1.64 | (CBJ28662.1) or (CBJ28662.1) | -
Inosine 5'-triphosphate pyrophosphohydrolase | ITP + H2O → IMP + Diphosphate + H+ | cytosol | - | CBJ32694.1 | -

Genes: CBJ28276.1, CBJ48470.1, CBJ29965.1, CBN80061.1, CBN78357.1, CBJ28653.1, CBJ32721.1, CBN77659.1, CBJ34233.1, CBN76947.1, CBN75572.1, CBJ34009.1, CBJ25536.1, CBJ28662.1, CBJ32098.1, CBJ32589.1, CBN78399.1, CBJ34012.1, CBN79327.1, CBN74569.1, CBN75488.1, CBJ26608.1, CBN78116.1, CBN77384.1, CBJ29960.1, CBJ31850.1, CBN76984.1, CBJ29376.1, CBJ48480.1, CBJ27459.1, CBN75928.1, CBN76802.1, CBN74867.1, CBJ29056.1, CBN74620.1, CBJ25483.1, CBJ31560.1, CBJ32887.1, CBJ30029.1, CBJ28369.1, CBJ27885.1, CBJ32694.1, CBJ32701.1, CBN79851.1, CBJ28874.1, CBJ32309.1, CBN77941.1, CBJ28207.1, CBN76973.1, CBN75951.1, CBJ31402.1, CBJ33108.1, CBN77774.1, CBN76198.1, CBJ27195.1, CBJ27196.1, CBN77221.1